A KEGG organism pathway
Organism: Micromonospora craniellae (Prokaryotes > Bacteria > Actinomycetota > Micromonospora) (part 2 of 2)
Projected from a reference pathway through KEGG orthologs, so not all of it need apply to this organism.

## Reaction sequence 16 (genes listed for only part of it)
Step 1: Chorismate <=> 4-Hydroxybenzoate. 4-Hydroxybenzoate + Pyruvate <=> Chorismate (R01302, EC 4.1.3.40). Catalysed by chorismate lyase: ID554_18255.
Step 2: 4-Hydroxybenzoate + all-trans-Polyprenyl diphosphate => 4-Hydroxy-3-polyprenylbenzoate. all-trans-Polyprenyl diphosphate + 4-Hydroxybenzoate <=> 4-Hydroxy-3-polyprenylbenzoate + Diphosphate (R05000, EC 2.5.1.39). Catalysed by 4-hydroxybenzoate polyprenyltransferase: ID554_11420.
Step 3: 4-Hydroxy-3-polyprenylbenzoate => 2-Polyprenylphenol. 2-Polyprenylphenol + CO2 <=> 4-Hydroxy-3-polyprenylbenzoate (R04985, EC 4.1.1.98). Catalysed by 4-hydroxy-3-polyprenylbenzoate decarboxylase: ID554_11425; flavin prenyltransferase: ID554_11410.
Step 4: 2-Polyprenylphenol => 2-Polyprenyl-6-hydroxyphenol. Reaction R08768. No gene is listed for this step.
Step 5: 2-Polyprenyl-6-hydroxyphenol => 2-Polyprenyl-6-methoxyphenol. 2-Polyprenyl-6-hydroxyphenol + S-Adenosyl-L-methionine <=> 2-Polyprenyl-6-methoxyphenol + S-Adenosyl-L-homocysteine (R08769, EC 2.1.1.222). Catalysed by 2-polyprenyl-6-hydroxyphenyl methylase / 3-demethylubiquinone-9 3-methyltransferase: ID554_17455.
Step 6: 2-Polyprenyl-6-methoxyphenol => 2-Methoxy-6-all-trans-polyprenyl-1,4-benzoquinol. Reaction R12658. No gene is listed for this step.
Step 7: 2-Methoxy-6-all-trans-polyprenyl-1,4-benzoquinol => 5-Methoxy-2-methyl-3-(all-trans-polyprenyl)benzene-1,4-diol. S-Adenosyl-L-methionine + 2-Methoxy-6-all-trans-polyprenyl-1,4-benzoquinol <=> S-Adenosyl-L-homocysteine + 5-Methoxy-2-methyl-3-(all-trans-polyprenyl)benzene-1,4-diol (R09737, EC 2.1.1.201). Catalysed by demethylmenaquinone methyltransferase / 2-methoxy-6-polyprenyl-1,4-benzoquinol methylase: ID554_11150.
Step 8: 5-Methoxy-2-methyl-3-(all-trans-polyprenyl)benzene-1,4-diol => 3-Demethylubiquinol. Reaction R12067. No gene is listed for this step.
Step 9: 3-Demethylubiquinol => Ubiquinol. S-Adenosyl-L-methionine + 3-Demethylubiquinol <=> S-Adenosyl-L-homocysteine + Ubiquinol (R12657, EC 2.1.1.64). Catalysed by 2-polyprenyl-6-hydroxyphenyl methylase / 3-demethylubiquinone-9 3-methyltransferase: ID554_17455.

## Reaction sequence 17 (genes listed for only part of it)
Step 1: Malonyl-[acyl-carrier protein] => Malonyl-[acp] methyl ester. Reaction R09543. No gene is listed for this step.
Step 2: Malonyl-[acp] methyl ester => 3-Ketoglutaryl-[acp] methyl ester. Malonyl-[acp] methyl ester + Malonyl-[acyl-carrier protein] <=> 3-Ketoglutaryl-[acp] methyl ester + CO2 + Acyl-carrier protein (R10115, EC 2.3.1.179). Catalysed by 3-oxoacyl-[acyl-carrier-protein] synthase II: fabF (ID554_22980), ID554_27940, ID554_27945, ID554_27950, ID554_27955, ID554_28135, ID554_28145, ID554_28150.
Step 3: 3-Ketoglutaryl-[acp] methyl ester => 3-Hydroxyglutaryl-[acp] methyl ester. 3-Ketoglutaryl-[acp] methyl ester + NADPH + H+ <=> 3-Hydroxyglutaryl-[acp] methyl ester + NADP+ (R10116, EC 1.1.1.100). Catalysed by 3-oxoacyl-[acyl-carrier protein] reductase: ID554_09130, ID554_09320, ID554_12175, ID554_14690, fabG (ID554_20560), ID554_24825, fabG (ID554_27920), fabG (ID554_28140).
Step 4: 3-Hydroxyglutaryl-[acp] methyl ester => Enoylglutaryl-[acp] methyl ester. 3-Hydroxyglutaryl-[acp] methyl ester <=> Enoylglutaryl-[acp] methyl ester + H2O (R10117, EC 4.2.1.59). Catalysed by 3-hydroxyacyl-[acyl-carrier-protein] dehydratase: ID554_27930.
Step 5: Enoylglutaryl-[acp] methyl ester => Glutaryl-[acp] methyl ester. Reaction R10118. No gene is listed for this step.
Step 6: Glutaryl-[acp] methyl ester => 3-Ketopimeloyl-[acp] methyl ester. Glutaryl-[acp] methyl ester + Malonyl-[acyl-carrier protein] <=> 3-Ketopimeloyl-[acp] methyl ester + CO2 + Acyl-carrier protein (R10119, EC 2.3.1.179). Catalysed by 3-oxoacyl-[acyl-carrier-protein] synthase II: fabF, ID554_27940, ID554_27945, ID554_27950, ID554_27955, ID554_28135, ID554_28145, ID554_28150.
Step 7: 3-Ketopimeloyl-[acp] methyl ester => 3-Hydroxypimeloyl-[acp] methyl ester. 3-Ketopimeloyl-[acp] methyl ester + NADPH + H+ <=> 3-Hydroxypimeloyl-[acp] methyl ester + NADP+ (R10120, EC 1.1.1.100). Catalysed by 3-oxoacyl-[acyl-carrier protein] reductase: ID554_09130, ID554_09320, ID554_12175, ID554_14690, fabG, ID554_24825.
Step 8: 3-Hydroxypimeloyl-[acp] methyl ester => Enoylpimeloyl-[acp] methyl ester. 3-Hydroxypimeloyl-[acp] methyl ester <=> Enoylpimeloyl-[acp] methyl ester + H2O (R10121, EC 4.2.1.59). Catalysed by 3-hydroxyacyl-[acyl-carrier-protein] dehydratase: ID554_27930.
Step 9: Enoylpimeloyl-[acp] methyl ester => Pimeloyl-[acyl-carrier protein] methyl ester. Reaction R10122. No gene is listed for this step.
Step 10: Pimeloyl-[acyl-carrier protein] methyl ester => Pimeloyl-[acyl-carrier protein]. Reaction R09725. No gene is listed for this step.

## Reaction sequence 18 (genes listed for only part of it)
Step 1: Sulfur-carrier protein => Adenylyl-[sulfur-carrier protein]. Reaction R07459. No gene is listed for this step.
Step 2: Adenylyl-[sulfur-carrier protein] => Thiocarboxy-[sulfur-carrier protein]. Reaction R07461. No gene is listed for this step.
Step 3: New starting compound: Glycine => Iminoglycine. Glycine + Oxygen <=> Iminoglycine + Hydrogen peroxide (R07463, EC 1.4.3.19). Catalysed by glycine oxidase: thiO (ID554_19285).
Step 4: 1-Deoxy-D-xylulose 5-phosphate + Iminoglycine + Thiocarboxy-[sulfur-carrier protein] => 2-[(2R,5Z)-2-Carboxy-4-methylthiazol-5(2H)-ylidene]ethyl phosphate. 1-Deoxy-D-xylulose 5-phosphate + Iminoglycine + Thiocarboxy-[sulfur-carrier protein] <=> 2-[(2R,5Z)-2-Carboxy-4-methylthiazol-5(2H)-ylidene]ethyl phosphate + Sulfur-carrier protein + 2 H2O (R10247, EC 2.8.1.10). Catalysed by thiazole synthase: ID554_19295.
Step 5: 2-[(2R,5Z)-2-Carboxy-4-methylthiazol-5(2H)-ylidene]ethyl phosphate => 2-(2-Carboxy-4-methylthiazol-5-yl)ethyl phosphate. Reaction R09977. No gene is listed for this step.
Step 6: New starting compound: Aminoimidazole ribotide => 4-Amino-2-methyl-5-(phosphooxymethyl)pyrimidine. Aminoimidazole ribotide + S-Adenosyl-L-methionine <=> 4-Amino-2-methyl-5-(phosphooxymethyl)pyrimidine + 5'-Deoxyadenosine + L-Methionine + Formate + CO (R03472, EC 4.1.99.17). Catalysed by phosphomethylpyrimidine synthase: thiC (ID554_19310).
Step 7: 4-Amino-2-methyl-5-(phosphooxymethyl)pyrimidine => 4-Amino-5-hydroxymethyl-2-methylpyrimidine diphosphate. ATP + 4-Amino-2-methyl-5-(phosphooxymethyl)pyrimidine <=> ADP + 4-Amino-5-hydroxymethyl-2-methylpyrimidine diphosphate (R04509, EC 2.7.4.7). Catalysed by hydroxymethylpyrimidine/phosphomethylpyrimidine kinase: thiD (ID554_19305).
Step 8: 4-Amino-5-hydroxymethyl-2-methylpyrimidine diphosphate + 2-(2-Carboxy-4-methylthiazol-5-yl)ethyl phosphate => Thiamin monophosphate. 4-Amino-5-hydroxymethyl-2-methylpyrimidine diphosphate + 2-(2-Carboxy-4-methylthiazol-5-yl)ethyl phosphate <=> Thiamin monophosphate + Diphosphate + CO2 (R10712, EC 2.5.1.3). Catalysed by thiamine-phosphate pyrophosphorylase: ID554_19280, ID554_19300.
Step 9: Thiamin monophosphate => Thiamin diphosphate. ATP + Thiamin monophosphate <=> ADP + Thiamin diphosphate (R00617, EC 2.7.4.16). Catalysed by thiamine-monophosphate kinase: ID554_05190.

## Reaction sequence 19 (genes listed for only part of it)
Step 1: L-Valine <=> 3-Methyl-2-oxobutanoic acid. L-Valine + 2-Oxoglutarate <=> 3-Methyl-2-oxobutanoic acid + L-Glutamate (R01214, EC 2.6.1.42). Catalysed by branched-chain amino acid aminotransferase: ID554_05420.
Step 2: 3-Methyl-2-oxobutanoic acid => 2-Dehydropantoate. 5,10-Methylenetetrahydrofolate + 3-Methyl-2-oxobutanoic acid + H2O <=> Tetrahydrofolate + 2-Dehydropantoate (R01226, EC 2.1.2.11). Catalysed by 3-methyl-2-oxobutanoate hydroxymethyltransferase: panB (ID554_23235).
Step 3: 2-Dehydropantoate => (R)-Pantoate. Reaction R02472. No gene is listed for this step.
Step 4: New starting compound: L-Aspartate => beta-Alanine. L-Aspartate <=> beta-Alanine + CO2 (R00489, EC 4.1.1.11). Catalysed by aspartate 1-decarboxylase: ID554_15090, ID554_17370.
Step 5: (R)-Pantoate + beta-Alanine => Pantothenate. ATP + (R)-Pantoate + beta-Alanine <=> AMP + Diphosphate + Pantothenate (R02473, EC 6.3.2.1). Catalysed by pantoate--beta-alanine ligase: ID554_17365.

## Reaction sequence 20 (genes listed for only part of it)
Step 1: 5-Amino-6-(1-D-ribitylamino)uracil => 5-Amino-5-(4-hydroxybenzyl)-6-(D-ribitylimino)-5,6-dihydrouracil. Reaction R12161. No gene is listed for this step.
Step 2: 5-Amino-5-(4-hydroxybenzyl)-6-(D-ribitylimino)-5,6-dihydrouracil => 7,8-Didemethyl-8-hydroxy-5-deazariboflavin. Reaction R12162. No gene is listed for this step.
Step 3: New starting compound: (2S)-2-Phospholactate => (2S)-Lactyl-2-diphospho-5'-guanosine. (2S)-2-Phospholactate + GTP <=> (2S)-Lactyl-2-diphospho-5'-guanosine + Diphosphate (R09397, EC 2.7.7.68). Catalysed by 2-phospho-L-lactate/phosphoenolpyruvate guanylyltransferase: cofC (ID554_05250), cofC (ID554_30055).
Step 4: (2S)-Lactyl-2-diphospho-5'-guanosine + 7,8-Didemethyl-8-hydroxy-5-deazariboflavin => Coenzyme F420-0. 7,8-Didemethyl-8-hydroxy-5-deazariboflavin + (2S)-Lactyl-2-diphospho-5'-guanosine <=> Coenzyme F420-0 + GMP (R09398, EC 2.7.8.28). Catalysed by LPPG:FO 2-phospho-L-lactate transferase: ID554_08065.
Step 5: Coenzyme F420-0 => Coenzyme F420-1. Coenzyme F420-0 + GTP + L-Glutamate <=> Coenzyme F420-1 + GDP + Orthophosphate (R09399, EC 6.3.2.31). Catalysed by coenzyme F420-0:L-glutamate ligase / coenzyme F420-1:gamma-L-glutamate ligase: ID554_08070.
Step 6: Coenzyme F420-1 => Coenzyme F420. Coenzyme F420-1 + GTP + L-Glutamate <=> Coenzyme F420 + GDP + Orthophosphate (R09400, EC 6.3.2.34). Catalysed by coenzyme F420-0:L-glutamate ligase / coenzyme F420-1:gamma-L-glutamate ligase: ID554_08070.

## Reaction sequence 21 (genes listed for only part of it)
Step 1: GTP => (8S)-3',8-Cyclo-7,8-dihydroguanosine 5'-triphosphate. GTP + S-Adenosyl-L-methionine + Reduced acceptor <=> (8S)-3',8-Cyclo-7,8-dihydroguanosine 5'-triphosphate + 5'-Deoxyadenosine + L-Methionine + Acceptor (R09394, EC 4.1.99.22). Catalysed by GTP 3',8-cyclase: moaA (ID554_13515).
Step 2: (8S)-3',8-Cyclo-7,8-dihydroguanosine 5'-triphosphate => Precursor Z. (8S)-3',8-Cyclo-7,8-dihydroguanosine 5'-triphosphate + H2O <=> Precursor Z + Diphosphate (R11372, EC 4.6.1.17). Catalysed by cyclic pyranopterin monophosphate synthase: moaC (ID554_13575).
Step 3: Precursor Z => Molybdopterin. Precursor Z + 2 Thiocarboxy-[sulfur-carrier protein] <=> Molybdopterin + 2 Sulfur-carrier protein (R09395, EC 2.8.1.12). Catalysed by molybdopterin synthase catalytic subunit: ID554_13560.
Step 4: Molybdopterin => Adenylated molybdopterin. Reaction R09726. No gene is listed for this step.
Step 5: Adenylated molybdopterin => Molybdoenzyme molybdenum cofactor. Adenylated molybdopterin + Molybdate <=> Molybdoenzyme molybdenum cofactor + AMP + H2O (R09735, EC 2.10.1.1). Catalysed by molybdopterin molybdotransferase: ID554_09190, ID554_13565.

## Reaction sequence 22 (genes listed for only part of it)
Step 1: Tetrahydrofolate => 5,10-Methylenetetrahydrofolate. 5,10-Methylenetetrahydrofolate + Glycine + H2O <=> Tetrahydrofolate + L-Serine (R00945, EC 2.1.2.1). Catalysed by glycine hydroxymethyltransferase: ID554_00660, ID554_20730, ID554_26490.
Step 2: 5,10-Methylenetetrahydrofolate <=> 5,10-Methenyltetrahydrofolate. 5,10-Methylenetetrahydrofolate + NADP+ <=> 5,10-Methenyltetrahydrofolate + NADPH (R01220, EC 1.5.1.5). Catalysed by methylenetetrahydrofolate dehydrogenase (NADP+) / methenyltetrahydrofolate cyclohydrolase: ID554_19735.
Step 3: 5,10-Methenyltetrahydrofolate <=> 10-Formyltetrahydrofolate. 5,10-Methenyltetrahydrofolate + H2O <=> 10-Formyltetrahydrofolate + H+ (R01655, EC 3.5.4.9). Catalysed by methylenetetrahydrofolate dehydrogenase (NADP+) / methenyltetrahydrofolate cyclohydrolase: ID554_19735.
Step 4: 10-Formyltetrahydrofolate => Tetrahydrofolate. Reaction R00943. No gene is listed for this step.

## Further reactions
  Cobalt-sirohydrochlorin => Cobalt-factor III. Cobalt-sirohydrochlorin + S-Adenosyl-L-methionine <=> Cobalt-factor III + S-Adenosyl-L-homocysteine (R05808, EC 2.1.1.151). Catalysed by precorrin-2 C20-methyltransferase / precorrin-3B C17-methyltransferase: ID554_29955.
  Cobalt-precorrin 4 => Cobalt-precorrin 5A. Cobalt-precorrin 4 + S-Adenosyl-L-methionine <=> Cobalt-precorrin 5A + S-Adenosyl-L-homocysteine (R05810, EC 2.1.1.271). Catalysed by precorrin-4/cobalt-precorrin-4 C11-methyltransferase: cobM.
  Cobalt-precorrin 6 => Cobalt-dihydro-precorrin 6. Cobalt-precorrin 6 + NADH + H+ <=> Cobalt-dihydro-precorrin 6 + NAD+ (R05812, EC 1.3.1.106). Catalysed by precorrin-6A/cobalt-precorrin-6A reductase: ID554_29950.
  Cobalt-dihydro-precorrin 6 => Cobalt-precorrin 7. Cobalt-dihydro-precorrin 6 + S-Adenosyl-L-methionine <=> Cobalt-precorrin 7 + S-Adenosyl-L-homocysteine + CO2 (R07774, EC 2.1.1.196). Catalysed by precorrin-6B C5,15-methyltransferase / cobalt-precorrin-6B C5,C15-methyltransferase: cbiE.
  Cobalt-precorrin 7 => Cobalt-precorrin 8. Cobalt-precorrin 7 + S-Adenosyl-L-methionine <=> Cobalt-precorrin 8 + S-Adenosyl-L-homocysteine (R07775, EC 2.1.1.289). Catalysed by precorrin-6B C5,15-methyltransferase / cobalt-precorrin-6B C5,C15-methyltransferase: cbiE.
  Cobalt-precorrin 8 <=> Cobyrinate (R05814, EC 5.4.99.60). Catalysed by precorrin-8X/cobalt-precorrin-8 methylmutase: ID554_29960.
  Cobyrinate => Cob(II)yrinate a,c diamide. Cobyrinate + 2 L-Glutamine + 2 ATP + 2 H2O <=> Cob(II)yrinate a,c diamide + 2 L-Glutamate + 2 ADP + 2 Orthophosphate (R05815, EC 6.3.5.11). Catalysed by cobyrinic acid a,c-diamide synthase: ID554_21545, ID554_29975.
  1,4-Dihydroxy-2-naphthoyl-CoA => 1,4-Dihydroxy-2-naphthoate. 1,4-Dihydroxy-2-naphthoyl-CoA + H2O <=> 1,4-Dihydroxy-2-naphthoate + CoA (R07262, EC 3.1.2.28). Catalysed by 1,4-dihydroxy-2-naphthoyl-CoA hydrolase: ID554_01780.
  Demethylmenaquinol => Menaquinol. Demethylmenaquinol + S-Adenosyl-L-methionine <=> Menaquinol + S-Adenosyl-L-homocysteine (R09736, EC 2.1.1.163). Catalysed by demethylmenaquinone methyltransferase / 2-methoxy-6-polyprenyl-1,4-benzoquinol methylase: ID554_11150.
  D-Fructose 6-phosphate => D-Mannose 6-phosphate. D-Mannose 6-phosphate <=> D-Fructose 6-phosphate (R00772, EC 5.3.1.8). Catalysed by mannose-6-phosphate isomerase: manA (ID554_07935).
  7,8-Dihydroneopterin => 6-(Hydroxymethyl)-7,8-dihydropterin. 7,8-Dihydroneopterin <=> Glycolaldehyde + 6-(Hydroxymethyl)-7,8-dihydropterin (R03504, EC 4.1.2.25). Catalysed by 7,8-dihydroneopterin aldolase/epimerase/oxygenase: folB (ID554_17295).
  6-(Hydroxymethyl)-7,8-dihydropterin => Dihydropteroate. 6-(Hydroxymethyl)-7,8-dihydropterin + 4-Aminobenzoate <=> Dihydropteroate + H2O (R03066, EC 2.5.1.15). Catalysed by dihydropteroate synthase: folP (ID554_09440), folP (ID554_17290).
  6-Hydroxymethyl-7,8-dihydropterin diphosphate => Dihydropteroate. 6-Hydroxymethyl-7,8-dihydropterin diphosphate + 4-Aminobenzoate <=> Diphosphate + Dihydropteroate (R03067, EC 2.5.1.15). Catalysed by dihydropteroate synthase: folP.
  Dihydropteroate => Dihydrofolate. ATP + Dihydropteroate + L-Glutamate <=> ADP + Orthophosphate + Dihydrofolate (R02237, EC 6.3.2.12, 6.3.2.17). Catalysed by dihydrofolate synthase / folylpolyglutamate synthase: ID554_21825.
  D-Glucose 1-phosphate => UDP-glucose. UTP + D-Glucose 1-phosphate <=> Diphosphate + UDP-glucose (R00289, EC 2.7.7.9). Catalysed by UTP--glucose-1-phosphate uridylyltransferase: ID554_09195.
  UDP-glucose => UDP-glucuronate. UDP-glucose + H2O + 2 NAD+ <=> UDP-glucuronate + 2 NADH + 2 H+ (R00286, EC 1.1.1.22). Catalysed by UDPglucose 6-dehydrogenase: ID554_08120.
  L-Gulonate => L-Gulono-1,4-lactone. L-Gulono-1,4-lactone + H2O <=> L-Gulonate (R02933, EC 3.1.1.17). Catalysed by gluconolactonase: ID554_25190.
  2-Oxo-3-hydroxy-4-phosphobutanoate <=> O-Phospho-4-hydroxy-L-threonine. O-Phospho-4-hydroxy-L-threonine + 2-Oxoglutarate <=> 2-Oxo-3-hydroxy-4-phosphobutanoate + L-Glutamate (R05085, EC 2.6.1.52). Catalysed by phosphoserine aminotransferase: ID554_10550.
  Pyridoxine phosphate => Pyridoxal phosphate. Pyridoxine phosphate + Oxygen <=> Hydrogen peroxide + Pyridoxal phosphate (R00278, EC 1.4.3.5). Catalysed by pyridoxamine 5'-phosphate oxidase: pdxH (ID554_10540), ID554_25090.
  (2R)-O-Phospho-3-sulfolactate => (2R)-3-Sulfolactate. (2R)-O-Phospho-3-sulfolactate + H2O <=> (2R)-3-Sulfolactate + Orthophosphate (R05789, EC 3.1.3.71). Catalysed by 2-phosphosulfolactate phosphatase: ID554_14735.
  3-Aminopropanal => beta-Alanine. 3-Aminopropanal + NAD+ + H2O <=> beta-Alanine + NADH + H+ (R00904, EC 1.2.1.3). Catalysed by aldehyde dehydrogenase (NAD+): ID554_08765, ID554_29500, ID554_30555.
  8-Amino-7-(carboxyamino)nonanoate => Dethiobiotin. 8-Amino-7-(carboxyamino)nonanoate + ATP <=> Dethiobiotin + ADP + Orthophosphate (R12934, EC 6.3.3.3). Catalysed by dethiobiotin synthetase: bioD.
  L-Glutamate => gamma-L-Glutamyl-L-cysteine. ATP + L-Glutamate + L-Cysteine <=> ADP + Orthophosphate + gamma-L-Glutamyl-L-cysteine (R00894, EC 6.3.2.2). Catalysed by glutamate---cysteine ligase: egtA (ID554_01390).
  D-Ribose 5-phosphate + D-Glyceraldehyde 3-phosphate + L-Glutamine => Pyridoxal phosphate. D-Ribose 5-phosphate + D-Glyceraldehyde 3-phosphate + L-Glutamine <=> Pyridoxal phosphate + L-Glutamate + 3 H2O + Orthophosphate (R10089, EC 4.3.3.6). Catalysed by pyridoxal 5'-phosphate synthase pdxS subunit: pdxS (ID554_02490); pyridoxal 5'-phosphate synthase pdxT subunit: pdxT (ID554_02485).
  Chorismate => 4-Amino-4-deoxychorismate. Chorismate + L-Glutamine <=> 4-Amino-4-deoxychorismate + L-Glutamate (R01716, EC 2.6.1.85). Catalysed by para-aminobenzoate synthetase component II: ID554_14160; para-aminobenzoate synthetase component I: ID554_28700.
  4-Amino-4-deoxychorismate => 4-Aminobenzoate. 4-Amino-4-deoxychorismate <=> 4-Aminobenzoate + Pyruvate (R05553, EC 4.1.3.38). Catalysed by 4-amino-4-deoxychorismate lyase: ID554_18005.
  Phylloquinone => Phylloquinol. Phylloquinone + NADH + H+ <=> Phylloquinol + NAD+ (R03816, EC 1.6.5.2). Catalysed by NAD(P)H dehydrogenase (quinone): wrbA (ID554_25540); NAD(P)H dehydrogenase (quinone): ID554_09490.
  Heme => Heme O. Heme + H2O + trans,trans-Farnesyl diphosphate <=> Heme O + Diphosphate (R07411, EC 2.5.1.141). Catalysed by heme o synthase: ID554_24680.
  Heme O => Heme A. Heme O + H2O + 2 Acceptor <=> Heme A + 2 Reduced acceptor (R07412, EC 1.17.99.9). Catalysed by heme a synthase: ID554_24695.
  GTP => 7,8-Dihydroneopterin 3'-triphosphate. GTP + H2O <=> 7,8-Dihydroneopterin 3'-triphosphate + Formate (R00424, EC 3.5.4.16). Catalysed by GTP cyclohydrolase IA: folE (ID554_17235).
  4-Methyl-5-(2-phosphooxyethyl)thiazole + 4-Amino-5-hydroxymethyl-2-methylpyrimidine diphosphate => Thiamin monophosphate. 4-Amino-5-hydroxymethyl-2-methylpyrimidine diphosphate + 4-Methyl-5-(2-phosphooxyethyl)thiazole <=> Diphosphate + Thiamin monophosphate (R03223, EC 2.5.1.3). Catalysed by thiamine-phosphate pyrophosphorylase: ID554_19280, ID554_19300.
  Menaquinone => Menaquinol. Menaquinone + H+ + NADH <=> Menaquinol + NAD+ (R02964, EC 1.6.5.2). Catalysed by NAD(P)H dehydrogenase (quinone): wrbA; NAD(P)H dehydrogenase (quinone): ID554_09490.
  NAD+ => NADP+. ATP + NAD+ <=> ADP + NADP+ (R00104, EC 2.7.1.23). Catalysed by NAD+ kinase: ID554_01725, ID554_03090.
  Tetrahydrofolate <=> THF-L-glutamate. ATP + Tetrahydrofolate + L-Glutamate <=> ADP + Orthophosphate + THF-L-glutamate (R00942, EC 6.3.2.17). Catalysed by dihydrofolate synthase / folylpolyglutamate synthase: ID554_21825.
  4-Amino-5-hydroxymethyl-2-methylpyrimidine => 4-Amino-2-methyl-5-(phosphooxymethyl)pyrimidine. ATP + 4-Amino-5-hydroxymethyl-2-methylpyrimidine <=> ADP + 4-Amino-2-methyl-5-(phosphooxymethyl)pyrimidine (R03471, EC 2.7.1.49). Catalysed by hydroxymethylpyrimidine/phosphomethylpyrimidine kinase: thiD.
  Enzyme N6-(dihydrolipoyl)lysine <=> Enzyme N6-(lipoyl)lysine. Enzyme N6-(dihydrolipoyl)lysine + NAD+ <=> Enzyme N6-(lipoyl)lysine + NADH + H+ (R07618, EC 1.8.1.4). Catalysed by dihydrolipoyl dehydrogenase: lpdA (ID554_23360).
  Pyridoxal <=> Pyridoxal phosphate. ATP + Pyridoxal <=> ADP + Pyridoxal phosphate (R00174, EC 2.7.1.35). Catalysed by pyridoxine kinase: pdxY (ID554_28060).
  L-Methionine => S-Adenosyl-L-methionine. Orthophosphate + Diphosphate + S-Adenosyl-L-methionine <=> ATP + L-Methionine + H2O (R00177, EC 2.5.1.6). Catalysed by S-adenosylmethionine synthetase: ID554_02050, ID554_25295.
  Nicotinamide => Nicotinate. Nicotinamide + H2O <=> Nicotinate + Ammonia (R01268, EC 3.5.1.19). Catalysed by nicotinamidase/pyrazinamidase: ID554_06180.
  Nicotinate => Nicotinate D-ribonucleotide. Nicotinate D-ribonucleotide + Diphosphate + ADP + Orthophosphate <=> Nicotinate + 5-Phospho-alpha-D-ribose 1-diphosphate + ATP + H2O + H+ (R01724, EC 6.3.4.21). Catalysed by nicotinate phosphoribosyltransferase: ID554_06175.
  Cob(I)alamin => Cobamide coenzyme. ATP + Cob(I)alamin <=> Triphosphate + Cobamide coenzyme (R01492, EC 2.5.1.17). Catalysed by cob(I)alamin adenosyltransferase: ID554_20800; cob(I)alamin adenosyltransferase: cobO.
  Pyridoxine <=> Pyridoxine phosphate. ATP + Pyridoxine <=> ADP + Pyridoxine phosphate (R01909, EC 2.7.1.35). Catalysed by pyridoxine kinase: pdxY.
  3-(4-Hydroxyphenyl)pyruvate => Homogentisate. 3-(4-Hydroxyphenyl)pyruvate + Oxygen <=> Homogentisate + CO2 (R02521, EC 1.13.11.27). Catalysed by 4-hydroxyphenylpyruvate dioxygenase: hppD (ID554_17550).
  L-Cysteine => [Enzyme]-S-sulfanylcysteine. [Enzyme]-cysteine + L-Cysteine <=> [Enzyme]-S-sulfanylcysteine + L-Alanine (R07460, EC 2.8.1.7). Catalysed by cysteine desulfurase: ID554_05590, ID554_23475.
  THF-polyglutamate <=> THF-polyglutamate. ATP + THF-polyglutamate(n) + L-Glutamate <=> ADP + Orthophosphate + THF-polyglutamate(n+1) (R04241, EC 6.3.2.17). Catalysed by dihydrofolate synthase / folylpolyglutamate synthase: ID554_21825.

## Other genes on the map
  folK (ID554_17300): 2-amino-4-hydroxy-6-hydroxymethyldihydropteridine diphosphokinase [K00950; EC 2.7.6.3]

This pathway is Biosynthesis of cofactors - Micromonospora craniellae.
KEGG pathway mcra01240

## Modules complete in this genome
  Riboflavin biosynthesis, plants and bacteria, GTP => riboflavin/FMN/FAD (M00125)
  Adenine ribonucleotide biosynthesis, IMP => ADP,ATP (M00049)
  Pyrimidine ribonucleotide biosynthesis, UMP => UDP/UTP,CDP/CTP (M00052)
  NAD biosynthesis, aspartate => quinolinate => NAD (M00115)
  Coenzyme A biosynthesis, pantothenate => CoA (M00120)
  Biotin biosynthesis, pimeloyl-ACP/CoA => biotin (M00123)
  Siroheme biosynthesis, glutamyl-tRNA => siroheme (M00846)
  Lipoic acid biosynthesis, plants and bacteria, octanoyl-ACP => dihydrolipoyl-E2/H (M00881)
  Heme biosynthesis, bacteria, glutamyl-tRNA => coproporphyrin III => heme (M00926)
  Pyridoxal phosphate biosynthesis, R5P + glyceraldehyde-3P + glutamine => pyridoxal-P (M00916)
  Menaquinone biosynthesis, futalosine pathway (M00930)
